One subsystem of 598550.0 (lanl/friendlyNets), a genome-scale metabolic model of Pseudomonas sp. ICMP 17674: 12 reactions and 12 genes.
The model file names no subsystems; reactions are grouped by the subsystem or pathway that their identifiers have in BiGG, VMH, KEGG or MetaCyc, so a group may be only a fragment of its pathway.

1. N-Succinyl-L-2,6-diaminoheptanedioate:2-oxoglutarate amino-transferase, EC 2.6.1.17
   N-Succinyl-L-2,6-diaminopimelate + 2-Oxoglutarate <-> N-Succinyl-L-2-amino-6-oxopimelate + L-Glutamate  (cytosol)
   Genes: WP_057958693.1

2. N-Succinyl-LL-2,6-diaminoheptanedioate amidohydrolase, EC 3.5.1.18
   H2O + N-Succinyl-L-2,6-diaminopimelate <-> Succinate + LL-2,6-Diaminopimelate  (cytosol)
   Genes: WP_057958687.1

3. LL-2,6-Diaminoheptanedioate 2-epimerase, EC 5.1.1.7
   LL-2,6-Diaminopimelate <-> meso-2,6-Diaminopimelate  (cytosol)
   Genes: WP_271043407.1 or WP_057440487.1

4. UDP-N-acetylmuramoyl-L-alanyl-D-glutamate:(L)-meso-2,6-diaminoheptanedioate gamma-ligase (ADP-forming), EC 6.3.2.13
   UDP-N-acetylmuramoyl-L-alanyl-D-glutamate + ATP + meso-2,6-Diaminopimelate -> ADP + Phosphate + H+ + UDP-N-acetylmuramoyl-L-alanyl-D-gamma-glutamyl-meso-2-6-diaminopimelate  (cytosol)
   Genes: WP_271043272.1

5. UDP-N-acetylmuramoyl-L-alanyl-D-glutamyl-meso-2,6-diaminoheptanedioate:D-alanyl-D-alanine ligase(ADP-forming), EC 6.3.2.10, 6.3.2.15
   ATP + Ala-Ala + UDP-N-acetylmuramoyl-L-alanyl-D-gamma-glutamyl-meso-2-6-diaminopimelate -> ADP + Phosphate + H+ + UDP-N-acetylmuramoyl-L-alanyl-D-glutamyl-6-carboxy-L-lysyl-D-alanyl- D-alanine  (cytosol)
   Genes: WP_120734128.1

6. meso-2,6-diaminoheptanedioate carboxy-lyase (L-lysine-forming), EC 4.1.1.20
   H+ + meso-2,6-Diaminopimelate -> CO2 + L-Lysine  (cytosol)
   Genes: WP_057440486.1 or WP_271044018.1

7. L-aspartate-4-semialdehyde hydro-lyase [adding pyruvate and cyclizing; (2S,4S)-4-hydroxy-2,3,4,5-tetrahydrodipicolinate-forming], EC 4.3.3.7
   Pyruvate + L-Aspartate4-semialdehyde <-> (2S,4S)-4-Hydroxy-2,3,4,5-tetrahydrodipicolinate + H2O + H+  (cytosol)
   Genes: WP_170059960.1 or WP_057444335.1

8. 2,3,4,5-tetrahydrodipicolinate:NADP+ 4-oxidoreductase
   H2O + NADP + tetrahydrodipicolinate <-> NADPH + H+ + (2S,4S)-4-Hydroxy-2,3,4,5-tetrahydrodipicolinate  (cytosol)
   Genes: WP_057440174.1

9. 2,3,4,5-tetrahydrodipicolinate:NAD+ 4-oxidoreductase, EC 1.17.1.8
   H2O + NAD + tetrahydrodipicolinate <-> NADH + H+ + (2S,4S)-4-Hydroxy-2,3,4,5-tetrahydrodipicolinate  (cytosol)
   Genes: WP_057440174.1

10. rxn03012, EC 3.5.99.-
   L-2-Amino-6-oxopimelate -> H2O + H+ + tetrahydrodipicolinate  (cytosol)

11. Succinyl-CoA:2,3,4,5-tetrahydropyridine-2,6-dicarboxylate N-succinyltransferase, EC 2.3.1.117
   tetrahydrodipicolinate + H2O + Succinyl-CoA -> CoA + N-Succinyl-L-2-amino-6-oxopimelate  (cytosol)
   Genes: WP_057439915.1

12. 2,3,4,5-Tetrahydrodipicolinate:NADP+ oxidoreductase, EC 1.3.1.26
   NADP + tetrahydrodipicolinate <-> NADPH + H+ + Dihydrodipicolinate  (cytosol)
   Genes: WP_057440174.1

Genes: WP_271043407.1, WP_057440487.1, WP_271043272.1, WP_057440486.1, WP_271044018.1, WP_057958693.1, WP_120734128.1, WP_057439915.1, WP_057440174.1, WP_057958687.1, WP_170059960.1, WP_057444335.1

Subsystem: Lysine biosynthesis